Methane metabolism in Gluconacetobacter diazotrophicus (strain ATCC 49037 / DSM 5601 / PAl5)
Subsystem of Path2Models BMID000000142599, a genome-scale metabolic model of Gluconacetobacter diazotrophicus (strain ATCC 49037 / DSM 5601 / PAl5). It holds 32 reactions and 60 genes.
The model assigns no subsystems; reactions are grouped by the KEGG pathway of their KEGG reaction, so a group may be only a fragment of its pathway. Arrows are two-way because the pipeline did not curate directions.

reaction | equation | compartment | EC | gene rule | PMID
MNXR2184_i: D-fructose-1,6-bisphosphate D-glyceraldehyde-3-phosphate-lyase (glycerone-phosphate-forming) | D-fructofuranose 1,6-bisphosphate(4-) ⇌ D-glyceraldehyde 3-phosphate + glycerone phosphate | intracellular | 4.1.2.13 | GDIA_RS07565 or MetaCyc_GJPS_497_MONOMER or MetaCyc_GJPS_3892_MONOMER | -
MNXR1537_i: ATP:glycerone phosphotransferase | H(+) + ADP + glycerone phosphate ⇌ ATP + glycerone | intracellular | 2.7.1.29 | dhaK or dhaL or MetaCyc_GJPS_270_MONOMER | -
MNXR39683_i: D-Fructose-1,6-bisphosphate 1-phosphohydrolase | H2O + D-fructofuranose 1,6-bisphosphate(4-) ⇌ beta-D-fructofuranose 6-phosphate(2-) + phosphate | intracellular | 3.1.3.11 | glpX or MetaCyc_GJPS_1050_MONOMER | -
MNXR39694_i: ATP:D-fructose-6-phosphate 1-phosphotransferase | H(+) + D-fructofuranose 1,6-bisphosphate(4-) + ADP ⇌ ATP + beta-D-fructofuranose 6-phosphate(2-) | intracellular | 2.7.1.11 | glpX | -
MNXR32268_i: 3-Phosphoserine:2-oxoglutarate aminotransferase | 2-oxoglutarate + O-phospho-L-serine ⇌ 3-phospho-hydroxypyruvate + L-glutamate | intracellular | 2.6.1.52 | GDIA_RS02405 or MetaCyc_GJPS_2296_MONOMER | -
MNXR4184_i: 3-Phospho-D-glycerate:NAD+ 2-oxidoreductase | H(+) + NADH(2-) + 3-phospho-hydroxypyruvate ⇌ 3-phospho-D-glycerate + NAD(+) | intracellular | 1.1.1.95 | serA or GDIA_RS11500 or MetaCyc_GJPS_218_MONOMER or MetaCyc_GJPS_1497_MONOMER or MetaCyc_GJPS_1910_MONOMER | -
MNXR4195_i: 2-Phospho-D-glycerate 2,3-phosphomutase | 3-phospho-D-glycerate ⇌ 2-phospho-D-glycerate | intracellular | 5.4.2.1, 5.4.2.4 | GDIA_RS05410 or gpmI or MetaCyc_GJPS_36_MONOMER or MetaCyc_GJPS_670_MONOMER or MetaCyc_GJPS_946_MONOMER or MetaCyc_GJPS_1865_MONOMER or MetaCyc_GJPS_3406_MONOMER | -
MNXR1898_i: 2-phospho-D-glycerate hydro-lyase (phosphoenolpyruvate-forming) | H2O + phosphoenolpyruvate ⇌ 2-phospho-D-glycerate | intracellular | 4.2.1.11 | eno or MetaCyc_GJPS_1964_MONOMER | -
MNXR2757_i: ATP:(R)-glycerate 2-phosphotransferase | H(+) + 2-phospho-D-glycerate + ADP ⇌ D-glycerate + ATP | intracellular | 2.7.1.165, 2.7.1.31 | MetaCyc_GJPS_632_MONOMER | -
MNXR2769_i: D-Glycerate:NAD+ 2-oxidoreductase | H(+) + NADH(2-) + 3-hydroxypyruvate ⇌ D-glycerate + NAD(+) | intracellular | 1.1.1.26, 1.1.1.29, 1.1.1.79, 1.1.1.81 | GDIA_RS07930 or GDIA_RS10940 | -
MNXR2062_i: S-(hydroxymethyl)glutathione dehydrogenase | H(+) + NADH(2-) + S-formylglutathionate(1-) ⇌ S-(hydroxymethyl)glutathione(1-) + NAD(+) | intracellular | 1.-.-.-, 1.1.1.284 | GDIA_RS00405 | -
MNXR2064_i: S-(hydroxymethyl)glutathione synthase | formaldehyde + glutathione ⇌ S-(hydroxymethyl)glutathione(1-) | intracellular | 4.4.1.22 | - | -
MNXR640_i: methanol:NAD+ oxidoreductase | H(+) + NADH(2-) + formaldehyde ⇌ methanol + NAD(+) | intracellular | 1.1.1.244 | GDIA_RS02965 or GDIA_RS06180 or GDIA_RS07680 | -
MNXR10335_i: Methanol:oxygen oxidereductase | hydrogen peroxide + formaldehyde ⇌ methanol + dioxygen | intracellular | 1.1.3.13 | GDIA_RS02965 or GDIA_RS06180 or GDIA_RS07680 | -
MNXR14745_i: methanol:ferricytochrome-c oxidoreductase | 2 H(+) + 2 ferrocytochrome c + formaldehyde ⇌ methanol + 2 ferricytochrome c | intracellular | 1.1.2.7 | GDIA_RS02965 or GDIA_RS06180 or GDIA_RS07680 | -
MNXR2200_i: Formate:NAD+ oxidoreductase | formate + NAD(+) ⇌ NADH(2-) + CO(2) | intracellular | 1.2.1.2 | MetaCyc_GJPS_1162_MONOMER | -
MNXR4381_i: phosphate:oxaloacetate carboxy-lyase (adding phosphate;phosphoenolpyruvate-forming) | H(+) + oxaloacetate + phosphate ⇌ CO(2) + H2O + phosphoenolpyruvate | intracellular | 4.1.1.31 | GDIA_RS16600 or pckA | -
MNXR56605_i: pyruvate:ferredoxin 2-oxidoreductase (CoA-acetylating) | H(+) + CO(2) + reduced ferredoxin + acetyl-CoA(4-) ⇌ CoA + oxidized ferredoxin + pyruvate | intracellular | 1.2.7.-, 1.2.7.1 | pdhA or GDIA_RS00835 or GDIA_RS00840 or lpdA or GDIA_RS03680 or lpdA or GDIA_RS17635 or GDIA_RS17640 or GDIA_RS17645 | -
MNXR4414_i: ATP:pyruvate,water phosphotransferase | H2O + pyruvate + ATP ⇌ 2 H(+) + AMP + phosphoenolpyruvate + phosphate | intracellular | 2.7.9.2 | pyk | -
MNXR6148_i: formate:NADP+ oxidoreductase | formate + NADP(+) ⇌ CO(2) + NADPH | intracellular | 1.2.1.2, 1.2.1.43 | MetaCyc_GJPS_1162_MONOMER | -
MNXR3464_i: (S)-malate:NAD+ oxidoreductase | H(+) + NADH(2-) + oxaloacetate ⇌ NAD(+) + (S)-malate | intracellular | 1.1.1.299, 1.1.1.37, 1.1.1.38 | - | -
MNXR9750_i: (S)-Malate:CoA ligase (ADP-forming) | CoA + ATP + (S)-malate ⇌ (S)-malyl-CoA + ADP + phosphate | intracellular | 6.2.1.9 | MetaCyc_GJPS_2998_MONOMER | -
MNXR7109_i: (3S)-3-carboxy-3-hydroxypropanoyl-CoA glyoxylate-lyase (acetyl-CoA-forming) | acetyl-CoA(4-) + glyoxylate ⇌ (S)-malyl-CoA | intracellular | 4.1.3.24 | - | -
MNXR4486_i: O-phospho-L-serine phosphohydrolase | H2O + O-phospho-L-serine ⇌ L-serine + phosphate | intracellular | 3.1.3.2, 3.1.3.26, 3.1.3.3, 3.1.3.8 | serB or MetaCyc_GJPS_20_MONOMER | -
MNXR2619_i: 5,10-Methylenetetrahydrofolate:glycine hydroxymethyltransferase | (6R)-5,10-methylenetetrahydrofolate + H2O + glycine ⇌ L-serine + (6S)-5,6,7,8-tetrahydrofolate | intracellular | 2.1.2.1 | glyA or gcvT or MetaCyc_GJPS_1326_MONOMER or MetaCyc_GJPS_3062_MONOMER | -
MNXR18595_i: 5,10-methylenetetrahydromethanopterin:glycine hydroxymethyltransferase | H2O + glycine + 5,10-methylenetetrahydromethanopterin(3-) ⇌ L-serine + 5,6,7,8-tetrahydromethanopterin(3-) | intracellular | 2.1.2.-, 2.1.2.1 | glyA | -
MNXR5465_i: L-Serine:glyoxylate aminotransferase | L-serine + glyoxylate ⇌ glycine + 3-hydroxypyruvate | intracellular | 2.6.1.45 | glyA or MetaCyc_GJPS_2031_MONOMER | -
MNXR390_i: ATP:acetate phosphotransferase | acetyl phosphate(2-) + ADP ⇌ acetate + ATP | intracellular | 2.7.2.1, 2.7.2.15 | GDIA_RS09175 or MetaCyc_GJPS_1644_MONOMER | -
MNXR453_i: Acetate:CoA ligase (AMP-forming) | diphosphate(3-) + AMP + acetyl-CoA(4-) ⇌ CoA + acetate + ATP | intracellular | 6.2.1.1 | acs or MetaCyc_GJPS_2487_MONOMER | -
MNXR4826_i: S-Formylglutathione hydrolase | H2O + S-formylglutathionate(1-) ⇌ H(+) + formate + glutathione | intracellular | 3.1.2.12 | fghA | -
MNXR57492_i: methylamine:amicyanin oxidoreductase (deaminating) | NH4(+) + a reduced amicyanin + formaldehyde ⇌ Amicyanin + H2O + methylammonium | intracellular | 1.4.9.1 | mauA or GDIA_RS11780 or GDIA_RS11790 | -
MNXR4502_i: acetyl-CoA:phosphate acetyltransferase | CoA + acetyl phosphate(2-) ⇌ acetyl-CoA(4-) + phosphate | intracellular | 2.3.1.8 | MetaCyc_GJPS_2202_MONOMER | -

Genes: GDIA_RS07565, MetaCyc_GJPS_497_MONOMER, MetaCyc_GJPS_3892_MONOMER, eno, MetaCyc_GJPS_1964_MONOMER, GDIA_RS05410, gpmI, MetaCyc_GJPS_36_MONOMER, MetaCyc_GJPS_670_MONOMER, MetaCyc_GJPS_946_MONOMER, MetaCyc_GJPS_1865_MONOMER, MetaCyc_GJPS_3406_MONOMER, glpX, MetaCyc_GJPS_1050_MONOMER, acs, MetaCyc_GJPS_2487_MONOMER, serA, GDIA_RS11500, MetaCyc_GJPS_218_MONOMER, MetaCyc_GJPS_1497_MONOMER, MetaCyc_GJPS_1910_MONOMER, GDIA_RS02405, MetaCyc_GJPS_2296_MONOMER, serB, MetaCyc_GJPS_20_MONOMER, glyA, gcvT, MetaCyc_GJPS_1326_MONOMER, MetaCyc_GJPS_3062_MONOMER, GDIA_RS07930, GDIA_RS10940, GDIA_RS09175, MetaCyc_GJPS_1644_MONOMER, dhaK, dhaL, MetaCyc_GJPS_270_MONOMER, GDIA_RS16600, pckA, fghA, GDIA_RS00405, mauA, GDIA_RS11780, GDIA_RS11790, GDIA_RS02965, GDIA_RS06180, GDIA_RS07680, pdhA, GDIA_RS00835, GDIA_RS00840, lpdA, GDIA_RS03680, GDIA_RS17635, GDIA_RS17640, GDIA_RS17645, pyk, MetaCyc_GJPS_2031_MONOMER, MetaCyc_GJPS_1162_MONOMER, MetaCyc_GJPS_2202_MONOMER, MetaCyc_GJPS_2998_MONOMER, MetaCyc_GJPS_632_MONOMER